Glycolysis / Gluconeogenesis in Escherichia coli (metagenomic species pangenome msp_0005)
Subsystem of Gut microbiome atlas model msp_0005, a genome-scale metabolic model of Escherichia coli (metagenomic species pangenome msp_0005). It holds 26 reactions.
The model file names no subsystems; reactions are grouped by the subsystem or pathway that their identifiers have in BiGG, VMH, KEGG or MetaCyc, so a group may be only a fragment of its pathway.

- ATP + Oxaloacetate + H+ => ADP + CO2 + Phosphoenolpyruvate in the cytosol. ATP:oxaloacetate carboxy-lyase (transphosphorylating) (EC 4.1.1.49), no gene assigned.
- ADP + Phosphoenolpyruvate => ATP + Pyruvate in the cytosol. ATP:pyruvate O2-phosphotransferase (EC 2.7.1.40), no gene assigned.
- Pyruvate + TPP + H+ => CO2 + 2-Hydroxyethyl-ThPP in the cytosol. pyruvate:thiamin diphosphate acetaldehydetransferase (EC 1.2.4.1, 2.2.1.6, 4.1.1.1), no gene assigned.
- Lipoamide + 2-Hydroxyethyl-ThPP => TPP + S-Acetyldihydrolipoamide in the cytosol. 2-(alpha-Hydroxyethyl)thiamine diphosphate:lipoamide (EC 1.2.4.1), no gene assigned.
- Acetyl-CoA + Dihydrolipoamide <=> CoA + S-Acetyldihydrolipoamide in the cytosol. acetyl-CoA:enzyme N6-(dihydrolipoyl)lysine S-acetyltransferase (EC 2.3.1.12), no gene assigned.
- NADH + Pyruvate + H+ => NAD + L-Lactate in the cytosol. (S)-Lactate:NAD+ oxidoreductase (EC 1.1.1.27), no gene assigned.
- CoA + Pyruvate + 2 Oxidizedferredoxin => CO2 + Acetyl-CoA + 2 H+ + 2 Reducedferredoxin in the cytosol. pyruvate:ferredoxin 2-oxidoreductase (CoA-acetylating) (EC 1.2.7.1), no gene assigned.
- 2-Phospho-D-glycerate <=> H2O + Phosphoenolpyruvate in the cytosol. 2-Phospho-D-glycerate hydro-lyase (EC 4.2.1.11), no gene assigned.
- NADP + Ethanol <=> NADPH + H+ + Acetaldehyde in the cytosol. Ethanol:NADP+ oxidoreductase (EC 1.1.1.2, 1.1.1.71), no gene assigned.
- H2O + NAD + Acetaldehyde => NADH + Acetate + 2 H+ in the cytosol. Acetaldehyde:NAD+ oxidoreductase (EC 1.2.1.3, 1.2.1.5), no gene assigned.
- ATP + CoA + Acetate + H+ => PPi + AMP + Acetyl-CoA in the cytosol. Acetate:CoA ligase (AMP-forming) (EC 6.2.1.1), no gene assigned.
- NAD + Ethanol <=> NADH + H+ + Acetaldehyde in the cytosol. Ethanol:NAD+ oxidoreductase (EC 1.1.1.1, 1.1.1.71), no gene assigned.
- Glucose-1-phosphate <=> D-glucose-6-phosphate in the cytosol. alpha-D-Glucose 1-phosphate 1,6-phosphomutase (EC 5.4.2.2, 5.4.2.5), no gene assigned.
- D-glucose-6-phosphate <=> beta-D-Glucose 6-phosphate in the cytosol. alpha-D-Glucose 6-phosphate ketol-isomerase (EC 5.1.3.15, 5.3.1.9), no gene assigned.
- beta-D-Glucose 6-phosphate <=> D-fructose-6-phosphate in the cytosol. beta-D-Glucose 6-phosphate ketol-isomerase (EC 5.3.1.9), no gene assigned.
- Glyceraldehyde3-phosphate <=> Glycerone-phosphate in the cytosol. D-Glyceraldehyde-3-phosphate ketol-isomerase (EC 5.3.1.1), no gene assigned.
- NAD + Phosphate + Glyceraldehyde3-phosphate <=> NADH + 1,3-Bisphospho-D-glycerate in the cytosol. D-Glyceraldehyde-3-phosphate:NAD+ oxidoreductase(phosphorylating) (EC 1.2.1.12, 1.2.1.13, 1.2.1.59), no gene assigned.
- ADP + 1,3-Bisphospho-D-glycerate => ATP + H+ + 3-Phosphoglycerate in the cytosol. ATP:3-phospho-D-glycerate 1-phosphotransferase (EC 2.7.2.3), no gene assigned.
- 2-Phospho-D-glycerate <=> 3-Phosphoglycerate in the cytosol. 2-Phospho-D-glycerate 2,3-phosphomutase (EC 5.4.2.1, 5.4.2.4), no gene assigned.
- D-Glucose <=> beta-D-Glucose in the cytosol. alpha-D-Glucose 1-epimerase (EC 5.1.3.3), no gene assigned.
- ATP + beta-D-Glucose => ADP + beta-D-Glucose 6-phosphate in the cytosol. ATP:D-glucose 6-phosphotransferase (EC 2.7.1.1, 2.7.1.2), no gene assigned.
- D-Glucose + H+ + Protein N-pros-phosphohistidine => D-glucose-6-phosphate + Protein histidine in the cytosol. Protein-N(pai)-phosphohistidine:sugar N(pai)-phosphotransferase (EC 2.7.1.69), no gene assigned.
- H+ + Salicin + Protein N-pros-phosphohistidine => Salicin-6P + Protein histidine in the cytosol. Protein-N(pai)-phosphohistidine:sugar N(pai)-phosphotransferase (EC 2.7.1.69), no gene assigned.
- H2O + Salicin-6P => beta-D-Glucose 6-phosphate + Saligenin in the cytosol. Salicin 6-phosphate glucohydrolase (EC 3.2.1.86), no gene assigned.
- H+ + Ursin + Protein N-pros-phosphohistidine => Arbutin-6P + Protein histidine in the cytosol. Protein-N(pai)-phosphohistidine:sugar N(pai)-phosphotransferase (EC 2.7.1.69), no gene assigned.
- H2O + Arbutin-6P => Quinol + beta-D-Glucose 6-phosphate in the cytosol. Arbutin 6-phosphate glucohydrolase (EC 3.2.1.86), no gene assigned.